One carbon pool by folate in Providencia rettgeri 2 (metagenomic species pangenome msp_0082c)
Subsystem of Gut microbiome atlas model msp_0082c, a genome-scale metabolic model of Providencia rettgeri 2 (metagenomic species pangenome msp_0082c). It holds 17 reactions.
The model file names no subsystems; reactions are grouped by the subsystem or pathway that their identifiers have in BiGG, VMH, KEGG or MetaCyc, so a group may be only a fragment of its pathway.

reaction | equation | compartment | EC | gene rule | PMID
5,6,7,8-Tetrahydrofolate:NAD+ oxidoreductase | NADH + H+ + Dihydrofolate -> NAD + Tetrahydrofolate | cytosol | 1.5.1.3 | - | -
Formate:tetrahydrofolate ligase (ADP-forming) | ATP + Formate + Tetrahydrofolate -> ADP + Phosphate + 10-Formyltetrahydrofolate | cytosol | 3.5.4.9, 6.3.4.3 | - | -
5,10-Methenyltetrahydrofolate 5-hydrolase(decyclizing) | H2O + 5-10-Methenyltetrahydrofolate <-> H+ + 10-Formyltetrahydrofolate | cytosol | 3.5.4.9, 6.3.4.3 | - | -
10-Formyltetrahydrofolate:L-methionyl-tRNA N-formyltransferase | 10-Formyltetrahydrofolate + L-Methionyl-tRNA -> H+ + Tetrahydrofolate + N-Formylmethionyl-tRNA | cytosol | 2.1.2.9 | - | -
dihydrofolate reductase | 2 NADP + Tetrahydrofolate -> 2 NADPH + 2 H+ + Folate | cytosol | 1.5.1.3 | - | -
5,6,7,8-Tetrahydrofolate:NAD+ oxidoreductase | 2 NAD + Tetrahydrofolate <-> 2 NADH + 2 H+ + Folate | cytosol | 1.5.1.3 | - | -
5,6,7,8-Tetrahydrofolate:NADP+ oxidoreductase | NADPH + H+ + Dihydrofolate -> NADP + Tetrahydrofolate | cytosol | 1.5.1.3 | - | -
5,10-methylenetetrahydrofolate:NADP+ oxidoreductase | NADP + 5-10-Methylenetetrahydrofolate <-> NADPH + 5-10-Methenyltetrahydrofolate | cytosol | 1.5.1.5 | - | -
S-Aminomethyldihydrolipoylprotein:(6S)-tetrahydrofolate | H2O + 5-10-Methenyltetrahydrofolate <-> H+ + 5-Formyltetrahydrofolate | cytosol | 2.1.2.10 | - | -
5-Formyltetrahydrofolate cyclo-ligase (ADP-forming) | ATP + 5-Formyltetrahydrofolate -> ADP + Phosphate + 5-10-Methenyltetrahydrofolate | cytosol | 6.3.3.2 | - | -
rxn03005 | H2O + 5-10-Methenyltetrahydrofolate + GAR -> 2 H+ + Tetrahydrofolate + N-Formyl-GAR | cytosol | 2.1.2.2 | - | -
5-Formyltetrahydrofolate:L-glutamate N-formiminotransferase | L-Glutamate + 5-Formyltetrahydrofolate -> H+ + Tetrahydrofolate + N-Formyl-L-glutamate | cytosol | 2.1.2.5 | - | -
5-methyltetrahydrofolate:NADP+ oxidoreductase | NADPH + H+ + 5-10-Methylenetetrahydrofolate -> NADP + 5-Methyltetrahydrofolate | cytosol | 1.5.1.20, 1.7.99.5 | - | -
Dihydrofolate:NAD+ oxidoreductase | NAD + Dihydrofolate -> NADH + H+ + Folate | cytosol | 1.5.1.3 | - | -
Dihydrofolate:NADP+ oxidoreductase | NADP + Dihydrofolate -> NADPH + H+ + Folate | cytosol | 1.5.1.3 | - | -
5-Formiminotetrahydrofolate ammonia-lyase (cyclizing) | 2 H+ + 5-Formiminotetrahydrofolate -> NH3 + 5-10-Methenyltetrahydrofolate | cytosol | 4.3.1.4 | - | -
5-methyltetrahydrofolate:NAD+ oxidoreductase | NADH + H+ + 5-10-Methylenetetrahydrofolate -> NAD + 5-Methyltetrahydrofolate | cytosol | 1.5.1.20 | - | -